KBase model GCF_000011645.1: Histidine metabolism
Organism: Bacillus licheniformis DSM 13 = ATCC 14580
11 reactions and 13 genes.
The model file names no subsystems; reactions are grouped by the subsystem or pathway that their identifiers have in BiGG, VMH, KEGG or MetaCyc, so a group may be only a fragment of its pathway.

reaction | equation | compartment | EC | gene rule | PMID
5-Amino-2-oxopentanoate:2-oxoglutarate aminotransferase | 2-Oxoglutarate + L-histidinol-phosphate <-> L-Glutamate + imidazole acetol-phosphate | cytosol | 2.6.1.9 | TRNA_RS33405 | -
1-(5-phospho-D-ribosyl)-ATP:diphosphate phospho-alpha-D-ribosyl-transferase | ATP + PRPP -> PPi + H+ + Phosphoribosyl-ATP | cytosol | 2.4.2.17 | TRNA_RS39885 or TRNA_RS39890 | -
Phosphoribosyl-ATP pyrophosphohydrolase | H2O + Phosphoribosyl-ATP -> PPi + 2 H+ + Phosphoribosyl-AMP | cytosol | 3.6.1.31 | TRNA_RS39855 | -
1-(5-phospho-D-ribosyl)-AMP 1,6-hydrolase | H2O + Phosphoribosyl-AMP <-> phosphoribosylformiminoaicar-phosphate | cytosol | 3.5.4.19 | TRNA_RS39855 | -
N-(5'-Phospho-D-ribosylformimino)-5-amino-1- (5''-phospho-D-ribosyl)-4-imidazolecarboxamide ketol-isomerase | H+ + phosphoribosylformiminoaicar-phosphate <-> phosphoribulosylformimino-AICAR-phosphate | cytosol | 5.3.1.16 | TRNA_RS39865 | -
Imidazole-glycerol-3-phosphate synthase | L-Glutamine + phosphoribulosylformimino-AICAR-phosphate -> L-Glutamate + 2 H+ + D-erythro-imidazol-glycerol-phosphate + AICAR | cytosol | 2.4.2.-, 4.1.3.-, 4.3.2.10 | TRNA_RS39860 and TRNA_RS39870 | -
D-erythro-1-(Imidazol-4-yl)glycerol 3-phosphate hydro-lyase | D-erythro-imidazol-glycerol-phosphate -> H2O + imidazole acetol-phosphate | cytosol | 4.2.1.19 | TRNA_RS39875 | -
L-Histidinol-phosphate phosphohydrolase | H2O + L-histidinol-phosphate -> Phosphate + L-Histidinol | cytosol | 3.1.3.15 | TRNA_RS36865 | -
L-Histidinol:NAD+ oxidoreductase | NAD + L-Histidinol <-> NADH + H+ + L-Histidinal | cytosol | 1.1.1.23 | TRNA_RS39880 | -
L-Histidinal:NAD+ oxidoreductase | H2O + NAD + L-Histidinal -> NADH + 2 H+ + L-Histidine | cytosol | 1.1.1.23 | TRNA_RS39880 | -
Imidazole acetaldehyde:NAD+ oxidoreductase | H2O + NAD + Imidazole acetaldehyde -> NADH + 2 H+ + 4-Imidazoleacetate | cytosol | 1.2.1.3 | TRNA_RS41225 and TRNA_RS32665 and TRNA_RS25275 | -

Genes: TRNA_RS33405, TRNA_RS39885, TRNA_RS39890, TRNA_RS36865, TRNA_RS39880, TRNA_RS39855, TRNA_RS39865, TRNA_RS39860, TRNA_RS39870, TRNA_RS41225, TRNA_RS32665, TRNA_RS25275, TRNA_RS39875